One subsystem of output_orthofinder_from_ec042 (PaulineGHG/aucomana), a genome-scale metabolic model of an organism or community that the file does not name: 4 reactions and 4 genes.

reaction | equation | compartment | EC | gene rule | PMID
methylisocitrate lyase | (2R,3S)-2-methylisocitrate ⇌ succinate + pyruvate | cytosol | - | UTI89_C0363 | -
propionate--coA ligase | CoA + propanoate + ATP → propanoyl-CoA + diphosphate + AMP | cytosol | - | UTI89_C0366 | -
2-methylcitrate synthase | propanoyl-CoA + H2O + oxaloacetate ⇌ (2S,3S)-2-methylcitrate + CoA + H+ | cytosol | - | UTI89_C0364 | -
2-methylcitrate dehydratase | (2S,3S)-2-methylcitrate ⇌ cis-2-methylaconitate + H2O | cytosol | - | UTI89_C0365 | -

Subsystem: 2-methylcitrate cycle I